gapfilled_cpd00008_c0 (C-CoMP-STC/GEM-mit1002): Purine metabolism
Organism: an organism or community that the file does not name
79 reactions and 54 genes.
The model file names no subsystems; reactions are grouped by the subsystem or pathway that their identifiers have in BiGG, VMH, KEGG or MetaCyc, so a group may be only a fragment of its pathway.

- H2O + XTP → PPi + 2 H+ + XMP in the cytosol. XTP pyrophosphohydrolase (EC 3.6.1.-, 3.6.1.19, 3.6.1.66), encoded by 916.
- H2O + ATP + L-Glutamine + XMP → PPi + AMP + L-Glutamate + 3 H+ + GMP in the cytosol. Xanthosine-5'-phosphate:L-glutamine amido-ligase (AMP-forming) (EC 6.3.5.2), encoded by 2680 or 2680.
- H2O + GMP → Phosphate + Guanosine in the cytosol. Guanosine 5'-monophosphate phosphohydrolase (EC 3.1.3.5), encoded by 684 or 849 or 498.
- H2O + Guanosine ⇌ D-Ribose + Guanine in the cytosol. Guanosine ribohydrolase (EC 3.2.2.1, 3.2.2.8), encoded by 2886.
- H2O + Xanthosine ⇌ D-Ribose + XAN in the cytosol. Xanthosine ribohydrolase (EC 3.2.2.1, 3.2.2.8), encoded by 2886.
- H2O + Inosine ⇌ D-Ribose + HYXN in the cytosol. Inosine ribohydrolase (EC 3.2.2.1, 3.2.2.2, 3.2.2.8), encoded by 2886.
- PRPP + HYXN → PPi + H+ + IMP in the cytosol. IMP:diphosphate phospho-D-ribosyltransferase (EC 2.4.2.8), encoded by 1584.
- GTP + L-Aspartate + IMP → Phosphate + GDP + 2 H+ + Adenylosuccinate in the cytosol. IMP:L-aspartate ligase (GDP-forming) (EC 6.3.4.4), encoded by 516.
- Adenylosuccinate ⇌ AMP + Fumarate in the cytosol. N6-(1,2-dicarboxyethyl)AMP AMP-lyase (fumarate-forming) (EC 4.3.2.2), encoded by 1750 or 1750.
- SAICAR ⇌ H+ + Fumarate + AICAR in the cytosol. 1-(5'-Phosphoribosyl)-5-amino-4-(N-succinocarboxamide)-imidazole AMP-lyase (EC 4.3.2.2), encoded by 1750.
- PPi + H+ + AICAR ⇌ PRPP + 5-Amino-4-imidazolecarboxyamide in the cytosol. 1-(5'-Phosphoribosyl)-5-amino-4-imidazolecarboxamide:pyrophosphate phosphoribosyltransferase (EC 2.4.2.7), encoded by 2569.
- PRPP + Adenine → PPi + AMP + H+ in the cytosol. AMP:diphosphate phospho-D-ribosyltransferase (EC 2.4.2.7, 2.4.2.8), encoded by 2569.
- H2O + L-Glutamine + PRPP → PPi + L-Glutamate + H+ + 5-Phosphoribosylamine in the cytosol. 5-phosphoribosylamine:diphosphate phospho-alpha-D-ribosyltransferase (glutamate-amidating) (EC 2.4.2.14), encoded by 2439.
- ATP + Glycine + 5-Phosphoribosylamine → ADP + Phosphate + H+ + GAR in the cytosol. 5-Phospho-D-ribosylamine:glycine ligase (ADP-forming) (EC 6.3.4.13), encoded by 3840.
- 10-Formyltetrahydrofolate + GAR ⇌ H+ + Tetrahydrofolate + N-Formyl-GAR in the cytosol. 10-Formyltetrahydrofolate:5'-phosphoribosylglycinamide formyltransferase (EC 2.1.2.2), encoded by 2135.
- 10-Formyltetrahydrofolate + AICAR ⇌ Tetrahydrofolate + FAICAR in the cytosol. 10-Formyltetrahydrofolate:5'-phosphoribosyl-5-amino-4-imidazolecarboxamide formyltransferase (EC 2.1.2.3), encoded by 3838.
- H2O + IMP ⇌ FAICAR in the cytosol. IMP 1,2-hydrolase (decyclizing) (EC 2.1.2.3, 3.5.4.10), encoded by 3838.
- H2O + ATP + L-Glutamine + N-Formyl-GAR → ADP + Phosphate + L-Glutamate + H+ + 5'-Phosphoribosylformylglycinamidine in the cytosol. 5'-Phosphoribosylformylglycinamide:L-glutamine amido-ligase (ADP-forming) (EC 6.3.5.3), encoded by 1000 and 1000.
- ATP + 5'-Phosphoribosylformylglycinamidine → ADP + Phosphate + H+ + AIR in the cytosol. 2-(Formamido)-N1-(5-phosphoribosyl)acetamidine cyclo-ligase (ADP-forming) (EC 6.3.3.1), encoded by 2134.
- ATP + H2CO3 + AIR → ADP + Phosphate + H+ + 5-phosphoribosyl-5-carboxyaminoimidazole in the cytosol. 5-amino-1-(5-phospho-D-ribosyl)imidazole:carbon-dioxide ligase (ADP-forming) (EC 6.3.4.18), encoded by 506.
- 5-phosphoribosyl-5-carboxyaminoimidazole ⇌ 5'-Phosphoribosyl-4-carboxy-5-aminoimidazole in the cytosol. 5-carboxyamino-1-(5-phospho-D-ribosyl)imidazole carboxymutase (EC 5.4.99.18), encoded by 505.
- ATP + L-Aspartate + 5'-Phosphoribosyl-4-carboxy-5-aminoimidazole → ADP + Phosphate + H+ + SAICAR in the cytosol. 1-(5-Phosphoribosyl)-5-amino-4-carboxyimidazole:L-aspartate ligase (ADP-forming) (EC 6.3.2.6), encoded by 2120.
- PRPP + Guanine → PPi + H+ + GMP in the cytosol. GMP:diphosphate 5-phospho-alpha-D-ribosyltransferase (EC 2.4.2.22, 2.4.2.7, 2.4.2.8), encoded by 1584.
- ATP + H+ + GMP ⇌ ADP + GDP in the cytosol. ATP:GMP phosphotransferase (EC 2.7.4.8), encoded by 101.
- H2O + IMP → Phosphate + Inosine in the cytosol. Inosine 5'-monophosphate phosphohydrolase (EC 3.1.3.5, 3.1.3.99), encoded by 849 or 498 or 684.
- H2O + NAD + IMP ⇌ NADH + H+ + XMP in the cytosol. IMP:NAD+ oxidoreductase (EC 1.1.1.205), encoded by 2681.
- H2O + XMP → Phosphate + Xanthosine in the cytosol. Xanthosine 5'-phosphate phosphohydrolase (EC 3.1.3.5), encoded by 684 or 849 or 498.
- H2O + NAD + HYXN ⇌ NADH + H+ + XAN in the cytosol. hypoxanthine:NAD+ oxidoreductase (EC 1.17.1.4), encoded by 1511 or 1511 or 1510 or 2831.
- H2O + NAD + XAN → NADH + H+ + Urate in the cytosol. xanthine:NAD+ oxidoreductase (EC 1.1.1.204, 1.17.1.4), encoded by 2831 or (1510 and 1511 and 1511).
- H2O + O2 + Urate → H2O2 + 5-Hydroxyisourate in the cytosol. Urate:oxygen oxidoreductase (EC 1.7.3.3), no gene assigned.
- H2O + 5-Hydroxyisourate → H+ + 5-Hydroxy-2-oxo-4-ureido-2,5-dihydro-1H-imidazole-5-carboxylate in the cytosol. 5-Hydroxyisourate amidohydrolase (EC 3.5.2.17), encoded by 1507.
- H+ + 5-Hydroxy-2-oxo-4-ureido-2,5-dihydro-1H-imidazole-5-carboxylate → CO2 + (S)-(+)-allantoin in the cytosol. 5-hydroxy-2-oxo-4-ureido-2,5-dihydro-1H-imidazole-5-carboxylate carboxy-lyase [(S)-allantoin-forming] (EC 4.1.1.97), encoded by 1508.
- H2O + (S)-(+)-allantoin → H+ + Allantoate in the cytosol. (S)(+)-Allantoin amidohydrolase (EC 3.5.2.5), no gene assigned.
- H2O + 2 H+ + Allantoate ⇌ CO2 + NH3 + Ureidoglycine in the cytosol. allantoate amidinohydrolase (decarboxylating) (EC 3.5.3.9), no gene assigned.
- 5-Hydroxy-2-oxo-4-ureido-2,5-dihydro-1H-imidazole-5-carboxylate → CO2 + (R)-Allantoin in the cytosol. rxn04457, no gene assigned.
- NADH + O2 + H+ + Urate → H2O + NAD + 5-Hydroxyisourate in the cytosol. urate,NADH:oxygen oxidoreductase (5-hydroxyisourate forming) (EC 1.14.13.113), no gene assigned.
- H2O + H+ + Adenine ⇌ NH3 + HYXN in the cytosol. Adenine aminohydrolase (EC 3.5.4.2), no gene assigned.
- HYXN + Ribose 1-phosphate → Phosphate + Inosine in the cytosol. inosine:phosphate alpha-D-ribosyltransferase (EC 2.4.2.1, 2.4.2.15), no gene assigned.
- H2O + H+ + Guanine → NH3 + XAN in the cytosol. Guanine aminohydrolase (EC 3.5.4.3), encoded by 1506.
- Guanine + Ribose 1-phosphate → Phosphate + Guanosine in the cytosol. guanosine:phosphate alpha-D-ribosyltransferase (EC 2.4.2.1, 2.4.2.15), no gene assigned.
- ATP + AMP + H+ ⇌ 2 ADP in the cytosol. ATP:AMP phosphotransferase (EC 2.7.4.3), encoded by 2561.
- ATP + GDP ⇌ ADP + GTP in the cytosol. ATP:GDP phosphotransferase (EC 2.7.4.6), encoded by 2695.
- H2O + AMP → Phosphate + Adenosine in the cytosol. Adenosine 5'-monophosphate phosphohydrolase (EC 3.1.3.5), encoded by 684 or 3870.
- H2O + H+ + Adenosine → NH3 + Inosine in the cytosol. Adenosine aminohydrolase (EC 3.5.4.4), encoded by 1516 or 2845.
- Phosphate + Adenosine ⇌ Adenine + Ribose 1-phosphate in the cytosol. Adenosine:phosphate alpha-D-ribosyltransferase (EC 2.4.2.1), no gene assigned.
- H2O + AppppA → 2 ADP in the cytosol. P1,P4-bis(5'-adenosyl)-tetraphosphate nucleotidebisphosphohydrolase (EC 3.6.1.41), encoded by 759.
- H2O + GDP → Phosphate + 2 H+ + GMP in the cytosol. GDP phosphohydrolase (EC 3.6.1.42, 3.6.1.5, 3.6.1.6), encoded by 476.
- H2O + ADPribose → AMP + 2 H+ + ribose-5-phosphate in the cytosol. ADPribose ribophosphohydrolase (EC 3.6.1.-, 3.6.1.13, 3.6.1.21), encoded by 651 or 1417.
- ADP + trdrd → H2O + dADP + trdox in the cytosol. 2'-Deoxyadenosine 5'-diphosphate:oxidized-thioredoxin 2'-oxidoreductase (EC 1.17.4.1), encoded by 2111 or 2110.
- ATP + H+ + dAMP ⇌ ADP + dADP in the cytosol. ATP:dAMP phosphotransferase (EC 2.7.4.11, 2.7.4.3), encoded by 2561.
- Pyruvate + dATP ⇌ Phosphoenolpyruvate + H+ + dADP in the cytosol. dATP:pyruvate 2-O-phosphotransferase (EC 2.7.1.40), encoded by 2326.
- Pyruvate + dGTP ⇌ Phosphoenolpyruvate + H+ + dGDP in the cytosol. dGTP:pyruvate 2-O-phosphotransferase (EC 2.7.1.40), encoded by 2326.
- ATP + H+ + dGMP ⇌ ADP + dGDP in the cytosol. ATP:(d)GMP phosphotransferase (EC 2.7.4.12, 2.7.4.8), encoded by 101.
- ATP + dGDP ⇌ ADP + dGTP in the cytosol. ATP:dGDP phosphotransferase (EC 2.7.4.6), encoded by 2695.
- H2O + dGTP ⇌ Deoxyguanosine + Triphosphate in the cytosol. dGTP triphosphohydrolase (EC 3.1.5.1), encoded by 2224.
- H2O + dGTP → PPi + 2 H+ + dGMP in the cytosol. 2'-Deoxyguanosine 5'-triphosphate diphosphohydrolase (EC 3.6.1.-, 3.6.1.19), encoded by 775.
- H2O + dGMP → Phosphate + Deoxyguanosine in the cytosol. 2'-Deoxyguanosine 5'-monophosphate phosphohydrolase (EC 3.1.3.5), encoded by 684 or 849 or 498.
- ATP + dADP ⇌ ADP + dATP in the cytosol. ATP:dADP phosphotransferase (EC 2.7.4.6), encoded by 2695.
- ATP + Sulfate → PPi + APS in the cytosol. ATP:sulfate adenylyltransferase (EC 2.7.7.4), encoded by 1235 or 1232.
- ATP + APS → ADP + 3-phosphoadenylylsulfate + H+ in the cytosol. ATP:adenylylsulfate 3'-phosphotransferase (EC 2.7.1.25), encoded by 1234.
- Pyruvate + GTP → GDP + Phosphoenolpyruvate + H+ in the cytosol. GTP:pyruvate 2-O-phosphotransferase (EC 2.7.1.40), encoded by 2326.
- ATP + GTP → AMP + 2 H+ + Guanosine 5'-triphosphate,3'-diphosphate in the cytosol. ATP:GTP 3'-diphosphotransferase (EC 2.7.6.5), encoded by 103 or 774.
- H2O + Guanosine 5'-triphosphate,3'-diphosphate → Phosphate + H+ + Guanosine 3',5'-bis(diphosphate) in the cytosol. Guanosine 3'-diphosphate 5'-triphosphate 5'-phosphohydrolase (EC 3.6.1.11, 3.6.1.40), encoded by 498.
- H2O + Guanosine 3',5'-bis(diphosphate) → PPi + GDP in the cytosol. guanosine-3',5'-bis(diphosphate) 3'-diphosphohydrolase (EC 3.1.7.2), encoded by 103.
- ATP → PPi + H+ + cAMP in the cytosol. ATP diphosphate-lyase (cyclizing; 3',5'-cyclic-AMP-forming) (EC 4.6.1.1), encoded by 404 or 2823.
- H2O + cAMP ⇌ AMP + H+ in the cytosol. Adenosine 3',5'-phosphate 5'-nucleotidohydrolase (EC 3.1.4.17, 3.1.4.53), encoded by 653.
- H2O + GTP → Phosphate + GDP + H+ in the cytosol. GTP phosphohydrolase (vesicle-releasing) (EC 3.6.1.15, 3.6.1.5, 3.6.5.1), encoded by 481.
- H2O + dAMP → Phosphate + Deoxyadenosine in the cytosol. 2'-Deoxyadenosine 5'-monophosphate phosphohydrolase (EC 3.1.3.5), encoded by 684 or 849 or 498.
- H2O + H+ + Deoxyadenosine → NH3 + Deoxyinosine in the cytosol. Deoxyadenosine aminohydrolase (EC 3.5.4.4), encoded by 1516 or 2845.
- H2O + GTP → PPi + 2 H+ + GMP in the cytosol. GTP diphosphohydrolase (diphosphate-forming) (EC 3.6.1.19, 3.6.1.8), encoded by 775.
- GDP + trdrd → H2O + dGDP + trdox in the cytosol. 2'-Deoxyguanosine 5'-diphosphate:oxidized-thioredoxin 2'-oxidoreductase (EC 1.17.4.1), encoded by 2127 or 500 or 1266 or 2111 or 2110.
- H2O + ATP → PPi + AMP + 2 H+ in the cytosol. ATP diphosphohydrolase (diphosphate-forming) (EC 3.6.1.8), encoded by 775.
- ATP + dIDP ⇌ ADP + dITP in the cytosol. ATP:dIDP phosphotransferase (EC 2.7.4.6), encoded by 2695.
- H2O + dITP → PPi + 2 H+ + dIMP in the cytosol. 2'-Deoxyinosine-5'-triphosphate pyrophosphohydrolase (EC 3.6.1.-, 3.6.1.19), encoded by 916.
- H2O + 2 H+ + Ureidoglycolate → CO2 + 2 NH3 + Glyoxalate in the cytosol. (S)-ureidoglycolate amidohydrolase (decarboxylating) (EC 3.5.1.116, 3.5.3.19), no gene assigned.
- H2O + 3'-AMP → Phosphate + Adenosine in the cytosol. adenosine 3'-phosphate phosphohydrolase (EC 3.1.3.6), no gene assigned.
- H2O + ITP → PPi + 2 H+ + IMP in the cytosol. Inosine 5'-triphosphate pyrophosphohydrolase (EC 3.6.1.-, 3.6.1.19, 3.6.1.8), encoded by 916.
- ATP + IDP ⇌ ADP + ITP in the cytosol. ATP:IDP phosphotransferase (EC 2.7.4.6), encoded by 2695.
- H2O + ITP → Phosphate + H+ + IDP in the cytosol. ITP phosphohydrolase (EC 3.6.1.-, 3.6.1.15, 3.6.1.5), encoded by 3869.